A KEGG organism pathway
Organism: Burkholderia plantarii ATCC 43733 (Prokaryotes > Bacteria > Betaproteobacteria > Burkholderia) (part 1 of 3)
Derived from the reference map by orthology, which does not show that the pathway is active here.

Reaction sequence 1
Step 1: Pyruvate <=> (S)-2-Acetolactate. (S)-2-Acetolactate + CO2 <=> 2 Pyruvate (R00226, EC 2.2.1.6). Catalysed by acetolactate synthase I/II/III large subunit: bpln_1g00940, bpln_1g18330, bpln_1g27180, bpln_2g01260, bpln_2g23010; acetolactate synthase I/III small subunit: bpln_1g27170.
Step 2: (S)-2-Acetolactate <=> 3-Hydroxy-3-methyl-2-oxobutanoic acid (R05071, EC 1.1.1.86). Catalysed by ketol-acid reductoisomerase: bpln_1g27160.
Step 3: 3-Hydroxy-3-methyl-2-oxobutanoic acid <=> (R)-2,3-Dihydroxy-3-methylbutanoate. (R)-2,3-Dihydroxy-3-methylbutanoate + NADP+ <=> 3-Hydroxy-3-methyl-2-oxobutanoic acid + NADPH + H+ (R04440, EC 1.1.1.86). Catalysed by ketol-acid reductoisomerase: bpln_1g27160.
- Alternative to steps 2-3: (S)-2-Acetolactate => (R)-2,3-Dihydroxy-3-methylbutanoate. (R)-2,3-Dihydroxy-3-methylbutanoate + NADP+ <=> (S)-2-Acetolactate + NADPH + H+ (R04439, EC 1.1.1.86). Catalysed by ketol-acid reductoisomerase: bpln_1g27160.
Step 4: (R)-2,3-Dihydroxy-3-methylbutanoate <=> 3-Methyl-2-oxobutanoic acid. (R)-2,3-Dihydroxy-3-methylbutanoate <=> 3-Methyl-2-oxobutanoic acid + H2O (R04441, EC 4.2.1.9). Catalysed by dihydroxy-acid dehydratase: bpln_1g22450, bpln_1g28830.
Step 5: 3-Methyl-2-oxobutanoic acid <=> L-Valine. L-Valine + 2-Oxoglutarate <=> 3-Methyl-2-oxobutanoic acid + L-Glutamate (R01214, EC 2.6.1.42). Catalysed by branched-chain amino acid aminotransferase: bpln_1g15530, bpln_2g02920, bpln_2g04270, bpln_2g08420.
Step 6: New starting compound: 2-Oxobutanoate <=> (S)-2-Aceto-2-hydroxybutanoate. Pyruvate + 2-Oxobutanoate <=> (S)-2-Aceto-2-hydroxybutanoate + CO2 (R08648, EC 2.2.1.6). Catalysed by acetolactate synthase I/II/III large subunit: bpln_1g00940, bpln_1g18330, bpln_1g27180, bpln_2g01260, bpln_2g23010; acetolactate synthase I/III small subunit: bpln_1g27170.
Step 7: (S)-2-Aceto-2-hydroxybutanoate <=> (R)-3-Hydroxy-3-methyl-2-oxopentanoate (R05069, EC 1.1.1.86). Catalysed by ketol-acid reductoisomerase: bpln_1g27160.
Step 8: (R)-3-Hydroxy-3-methyl-2-oxopentanoate <=> (R)-2,3-Dihydroxy-3-methylpentanoate. (R)-2,3-Dihydroxy-3-methylpentanoate + NADP+ <=> (R)-3-Hydroxy-3-methyl-2-oxopentanoate + NADPH + H+ (R05068, EC 1.1.1.86). Catalysed by ketol-acid reductoisomerase: bpln_1g27160.
Step 9: (R)-2,3-Dihydroxy-3-methylpentanoate <=> (S)-3-Methyl-2-oxopentanoic acid. (R)-2,3-Dihydroxy-3-methylpentanoate <=> (S)-3-Methyl-2-oxopentanoic acid + H2O (R05070, EC 4.2.1.9). Catalysed by dihydroxy-acid dehydratase: bpln_1g22450, bpln_1g28830.
Step 10: (S)-3-Methyl-2-oxopentanoic acid <=> L-Isoleucine. L-Isoleucine + 2-Oxoglutarate <=> (S)-3-Methyl-2-oxopentanoic acid + L-Glutamate (R02199, EC 2.6.1.42). Catalysed by branched-chain amino acid aminotransferase: bpln_1g15530, bpln_2g02920, bpln_2g04270, bpln_2g08420.

Reaction sequence 2
Step 1: 5-Phospho-alpha-D-ribose 1-diphosphate <=> 1-(5-Phospho-D-ribosyl)-ATP. 1-(5-Phospho-D-ribosyl)-ATP + Diphosphate <=> ATP + 5-Phospho-alpha-D-ribose 1-diphosphate (R01071, EC 2.4.2.17). Catalysed by ATP phosphoribosyltransferase: bpln_1g03190; ATP phosphoribosyltransferase regulatory subunit: bpln_1g21430.
Step 2: 1-(5-Phospho-D-ribosyl)-ATP <=> Phosphoribosyl-AMP. 1-(5-Phospho-D-ribosyl)-ATP + H2O <=> Phosphoribosyl-AMP + Diphosphate (R04035, EC 3.6.1.31). Catalysed by phosphoribosyl-ATP pyrophosphohydrolase: bpln_1g03280.
Step 3: Phosphoribosyl-AMP <=> 5-(5-Phospho-D-ribosylaminoformimino)-1-(5-phosphoribosyl)-imidazole-4-carboxamide. Phosphoribosyl-AMP + H2O <=> 5-(5-Phospho-D-ribosylaminoformimino)-1-(5-phosphoribosyl)-imidazole-4-carboxamide (R04037, EC 3.5.4.19). Catalysed by phosphoribosyl-AMP cyclohydrolase: bpln_1g03270.
Step 4: 5-(5-Phospho-D-ribosylaminoformimino)-1-(5-phosphoribosyl)-imidazole-4-carboxamide <=> N-(5'-Phospho-D-1'-ribulosylformimino)-5-amino-1-(5''-phospho-D-ribosyl)-4-imidazolecarboxamide (R04640, EC 5.3.1.16). Catalysed by phosphoribosylformimino-5-aminoimidazole carboxamide ribotide isomerase: bpln_1g03250.
Step 5: N-(5'-Phospho-D-1'-ribulosylformimino)-5-amino-1-(5''-phospho-D-ribosyl)-4-imidazolecarboxamide <=> D-erythro-1-(Imidazol-4-yl)glycerol 3-phosphate. N-(5'-Phospho-D-1'-ribulosylformimino)-5-amino-1-(5''-phospho-D-ribosyl)-4-imidazolecarboxamide + L-Glutamine <=> D-erythro-1-(Imidazol-4-yl)glycerol 3-phosphate + 1-(5'-Phosphoribosyl)-5-amino-4-imidazolecarboxamide + L-Glutamate (R04558, EC 4.3.2.10). Catalysed by imidazole glycerol-phosphate synthase subunit HisF: bpln_1g03260; imidazole glycerol-phosphate synthase subunit HisH: bpln_1g03240.
Step 6: D-erythro-1-(Imidazol-4-yl)glycerol 3-phosphate <=> 3-(Imidazol-4-yl)-2-oxopropyl phosphate. D-erythro-1-(Imidazol-4-yl)glycerol 3-phosphate <=> 3-(Imidazol-4-yl)-2-oxopropyl phosphate + H2O (R03457, EC 4.2.1.19). Catalysed by imidazoleglycerol-phosphate dehydratase: bpln_1g03220.
Step 7: 3-(Imidazol-4-yl)-2-oxopropyl phosphate <=> L-Histidinol phosphate. L-Histidinol phosphate + 2-Oxoglutarate <=> 3-(Imidazol-4-yl)-2-oxopropyl phosphate + L-Glutamate (R03243, EC 2.6.1.9). Catalysed by histidinol-phosphate aminotransferase: bpln_1g03210, bpln_1g32050.
Step 8: L-Histidinol phosphate <=> L-Histidinol. L-Histidinol phosphate + H2O <=> L-Histidinol + Orthophosphate (R03013, EC 3.1.3.15). Catalysed by histidinol-phosphatase: bpln_1g06180, bpln_1g11420.
Step 9: L-Histidinol <=> L-Histidinal. L-Histidinol + NAD+ <=> L-Histidinal + NADH + H+ (R03012, EC 1.1.1.23). Catalysed by histidinol dehydrogenase: bpln_1g03200.
Step 10: L-Histidinal <=> L-Histidine. L-Histidinal + H2O + NAD+ <=> L-Histidine + NADH + H+ (R01163, EC 1.1.1.23). Catalysed by histidinol dehydrogenase: bpln_1g03200.

Reaction sequence 3
Step 1: L-Glutamate <=> L-Glutamyl-tRNA(Glu). tRNA(Glu) + L-Glutamate + ATP <=> L-Glutamyl-tRNA(Glu) + Diphosphate + AMP (R05578, EC 6.1.1.17). Catalysed by glutamyl-tRNA synthetase: bpln_1g24590.
Step 2: L-Glutamyl-tRNA(Glu) <=> (S)-4-Amino-5-oxopentanoate. L-Glutamyl-tRNA(Glu) + NADPH + H+ <=> (S)-4-Amino-5-oxopentanoate + tRNA(Glu) + NADP+ (R04109, EC 1.2.1.70). Catalysed by glutamyl-tRNA reductase: bpln_1g03800.
Step 3: (S)-4-Amino-5-oxopentanoate <=> 5-Aminolevulinate. 5-Aminolevulinate <=> (S)-4-Amino-5-oxopentanoate (R02272, EC 5.4.3.8). Catalysed by glutamate-1-semialdehyde 2,1-aminomutase: bpln_1g07950, bpln_2g18370, bpln_2g18440.
Step 4: 5-Aminolevulinate <=> Porphobilinogen. 2 5-Aminolevulinate <=> Porphobilinogen + 2 H2O (R00036, EC 4.2.1.24). Catalysed by porphobilinogen synthase: bpln_1g02770.
Step 5: Porphobilinogen <=> Hydroxymethylbilane. 4 Porphobilinogen + H2O <=> Hydroxymethylbilane + 4 Ammonia (R00084, EC 2.5.1.61). Catalysed by hydroxymethylbilane synthase: bpln_1g28470.
Step 6: Hydroxymethylbilane <=> Uroporphyrinogen III. Hydroxymethylbilane <=> Uroporphyrinogen III + H2O (R03165, EC 4.2.1.75). Catalysed by uroporphyrinogen III methyltransferase / synthase: bpln_1g28460.
Step 7: Uroporphyrinogen III <=> Coproporphyrinogen III. Uroporphyrinogen III <=> Coproporphyrinogen III + 4 CO2 (R03197, EC 4.1.1.37). Catalysed by uroporphyrinogen decarboxylase: bpln_1g00760.
Step 8: Coproporphyrinogen III <=> Protoporphyrinogen IX. Coproporphyrinogen III + Oxygen <=> Protoporphyrinogen IX + 2 CO2 + 2 H2O (R03220, EC 1.3.3.3). Catalysed by coproporphyrinogen III oxidase: bpln_1g27470. Alternatively: Coproporphyrinogen III + 2 S-Adenosyl-L-methionine <=> Protoporphyrinogen IX + 2 CO2 + 2 L-Methionine + 2 5'-Deoxyadenosine (R06895, EC 1.3.98.3). Catalysed by oxygen-independent coproporphyrinogen III oxidase: bpln_1g07470.
Step 9: Protoporphyrinogen IX => Protoporphyrin. Protoporphyrinogen IX + 3 Acceptor <=> Protoporphyrin + 3 Reduced acceptor (R12605, EC 1.3.99.-). Catalysed by protoporphyrinogen IX oxidase: bpln_1g05230.
Step 10: Protoporphyrin <=> Heme. Protoporphyrin + Fe2+ <=> Heme + 2 H+ (R00310, EC 4.98.1.1). Catalysed by protoporphyrin/coproporphyrin ferrochelatase: bpln_1g06070.

Reaction sequence 4
Step 1: Chorismate <=> 4-Hydroxybenzoate. 4-Hydroxybenzoate + Pyruvate <=> Chorismate (R01302, EC 4.1.3.40). Catalysed by chorismate lyase: bpln_1g27930.
Step 2: 4-Hydroxybenzoate + all-trans-Polyprenyl diphosphate <=> 4-Hydroxy-3-polyprenylbenzoate. all-trans-Polyprenyl diphosphate + 4-Hydroxybenzoate <=> 4-Hydroxy-3-polyprenylbenzoate + Diphosphate (R05000, EC 2.5.1.39). Catalysed by 4-hydroxybenzoate polyprenyltransferase: bpln_1g05880.
Step 3: 4-Hydroxy-3-polyprenylbenzoate <=> 2-Polyprenylphenol. 2-Polyprenylphenol + CO2 <=> 4-Hydroxy-3-polyprenylbenzoate (R04985, EC 4.1.1.98). Catalysed by 4-hydroxy-3-polyprenylbenzoate decarboxylase: bpln_1g07620; flavin prenyltransferase: bpln_1g03760.
Step 4: 2-Polyprenylphenol <=> 2-Polyprenyl-6-hydroxyphenol. 2-Polyprenylphenol + NADPH + H+ + Oxygen <=> 2-Polyprenyl-6-hydroxyphenol + NADP+ + H2O (R08768, EC 1.14.13.240). Catalysed by 2-polyprenylphenol 6-hydroxylase: bpln_1g03900.
Step 5: 2-Polyprenyl-6-hydroxyphenol <=> 2-Polyprenyl-6-methoxyphenol. 2-Polyprenyl-6-hydroxyphenol + S-Adenosyl-L-methionine <=> 2-Polyprenyl-6-methoxyphenol + S-Adenosyl-L-homocysteine (R08769, EC 2.1.1.222). Catalysed by 2-polyprenyl-6-hydroxyphenyl methylase / 3-demethylubiquinone-9 3-methyltransferase: bpln_1g08640.
Step 6: 2-Polyprenyl-6-methoxyphenol <=> 2-Methoxy-6-all-trans-polyprenyl-1,4-benzoquinol. 2-Polyprenyl-6-methoxyphenol + Oxygen <=> 2-Methoxy-6-all-trans-polyprenyl-1,4-benzoquinol + H2O (R12658, EC 1.14.13.-). Catalysed by 2-octaprenyl-6-methoxyphenol hydroxylase: bpln_1g05560.
Step 7: 2-Methoxy-6-all-trans-polyprenyl-1,4-benzoquinol <=> 5-Methoxy-2-methyl-3-(all-trans-polyprenyl)benzene-1,4-diol. S-Adenosyl-L-methionine + 2-Methoxy-6-all-trans-polyprenyl-1,4-benzoquinol <=> S-Adenosyl-L-homocysteine + 5-Methoxy-2-methyl-3-(all-trans-polyprenyl)benzene-1,4-diol (R09737, EC 2.1.1.201). Catalysed by demethylmenaquinone methyltransferase / 2-methoxy-6-polyprenyl-1,4-benzoquinol methylase: bpln_1g31490.
Step 8: 5-Methoxy-2-methyl-3-(all-trans-polyprenyl)benzene-1,4-diol <=> 3-Demethylubiquinol. 5-Methoxy-2-methyl-3-(all-trans-polyprenyl)benzene-1,4-diol + Reduced acceptor + Oxygen <=> 3-Demethylubiquinol + Acceptor + H2O (R12067, EC 1.14.99.60). Catalysed by 3-demethoxyubiquinol 3-hydroxylase: bpln_1g04240.
Step 9: 3-Demethylubiquinol <=> Ubiquinol. S-Adenosyl-L-methionine + 3-Demethylubiquinol <=> S-Adenosyl-L-homocysteine + Ubiquinol (R12657, EC 2.1.1.64). Catalysed by 2-polyprenyl-6-hydroxyphenyl methylase / 3-demethylubiquinone-9 3-methyltransferase: bpln_1g08640.

Reaction sequence 5
Step 1: Chorismate <=> 4-Hydroxybenzoate. Reaction R01302 (bpln_1g27930), as in step 1 of reaction sequence 4.
Step 2: 4-Hydroxybenzoate + all-trans-Polyprenyl diphosphate <=> 4-Hydroxy-3-polyprenylbenzoate. Reaction R05000 (bpln_1g05880), as in step 2 of reaction sequence 4.
Step 3: 4-Hydroxy-3-polyprenylbenzoate <=> 2-Polyprenylphenol. Reaction R04985 (bpln_1g07620, bpln_1g03760), as in step 3 of reaction sequence 4.
Step 4: 2-Polyprenylphenol <=> 2-Polyprenyl-6-hydroxyphenol. 2-Polyprenylphenol + Prephenate + Acceptor <=> 2-Polyprenyl-6-hydroxyphenol + Phenylpyruvate + CO2 + Reduced acceptor (R13439, EC 1.97.1.15). Catalysed by 2-(all-trans-polyprenyl)phenol 6-hydroxylase (prephenate) UbiU: bpln_2g23970; 2-(all-trans-polyprenyl)phenol 6-hydroxylase (prephenate) UbiV: bpln_2g23980.
Step 5: 2-Polyprenyl-6-hydroxyphenol <=> 2-Polyprenyl-6-methoxyphenol. Reaction R08769 (bpln_1g08640), as in step 5 of reaction sequence 4.
Step 6: 2-Polyprenyl-6-methoxyphenol <=> 2-Methoxy-6-all-trans-polyprenyl-1,4-benzoquinol. 2-Polyprenyl-6-methoxyphenol + Prephenate + Acceptor <=> 2-Methoxy-6-all-trans-polyprenyl-1,4-benzoquinol + Phenylpyruvate + CO2 + Reduced acceptor (R13440, EC 1.97.1.15). Catalysed by 2-(all-trans-polyprenyl)phenol 6-hydroxylase (prephenate) UbiU: bpln_2g23970; 2-(all-trans-polyprenyl)phenol 6-hydroxylase (prephenate) UbiV: bpln_2g23980.
Step 7: 2-Methoxy-6-all-trans-polyprenyl-1,4-benzoquinol <=> 5-Methoxy-2-methyl-3-(all-trans-polyprenyl)benzene-1,4-diol. Reaction R09737 (bpln_1g31490), as in step 7 of reaction sequence 4.
Step 8: 5-Methoxy-2-methyl-3-(all-trans-polyprenyl)benzene-1,4-diol <=> 3-Demethylubiquinol. 5-Methoxy-2-methyl-3-(all-trans-polyprenyl)benzene-1,4-diol + Prephenate + Acceptor <=> 3-Demethylubiquinol + Phenylpyruvate + CO2 + Reduced acceptor (R13441, EC 1.97.1.15). Catalysed by 2-(all-trans-polyprenyl)phenol 6-hydroxylase (prephenate) UbiU: bpln_2g23970; 2-(all-trans-polyprenyl)phenol 6-hydroxylase (prephenate) UbiV: bpln_2g23980.
Step 9: 3-Demethylubiquinol <=> Ubiquinol. Reaction R12657 (bpln_1g08640), as in step 9 of reaction sequence 4.

Reaction sequence 6
Step 1: Phosphoenolpyruvate + D-Erythrose 4-phosphate <=> 2-Dehydro-3-deoxy-D-arabino-heptonate 7-phosphate. Phosphoenolpyruvate + D-Erythrose 4-phosphate + H2O <=> 2-Dehydro-3-deoxy-D-arabino-heptonate 7-phosphate + Orthophosphate (R01826, EC 2.5.1.54). Catalysed by 3-deoxy-7-phosphoheptulonate synthase: bpln_1g05970, bpln_1g07800, bpln_2g14990.
Step 2: 2-Dehydro-3-deoxy-D-arabino-heptonate 7-phosphate <=> 3-Dehydroquinate. 2-Dehydro-3-deoxy-D-arabino-heptonate 7-phosphate <=> 3-Dehydroquinate + Orthophosphate (R03083, EC 4.2.3.4). Catalysed by 3-dehydroquinate synthase: bpln_1g02930.
Step 3: 3-Dehydroquinate <=> 3-Dehydroshikimate. 3-Dehydroquinate <=> 3-Dehydroshikimate + H2O (R03084, EC 4.2.1.10). Catalysed by 3-dehydroquinate dehydratase II: bpln_1g04790, bpln_2g05330, bpln_2g19800.
Step 4: 3-Dehydroshikimate <=> Shikimate. Shikimate + NADP+ <=> 3-Dehydroshikimate + NADPH + H+ (R02413, EC 1.1.1.25). Catalysed by shikimate dehydrogenase: bpln_1g04850, bpln_2g19810.
Step 5: Shikimate <=> Shikimate 3-phosphate. ATP + Shikimate <=> ADP + Shikimate 3-phosphate (R02412, EC 2.7.1.71). Catalysed by shikimate kinase: bpln_1g02920, bpln_1g07840.
Step 6: Shikimate 3-phosphate <=> 5-O-(1-Carboxyvinyl)-3-phosphoshikimate. Phosphoenolpyruvate + Shikimate 3-phosphate <=> Orthophosphate + 5-O-(1-Carboxyvinyl)-3-phosphoshikimate (R03460, EC 2.5.1.19). Catalysed by 3-phosphoshikimate 1-carboxyvinyltransferase: bpln_1g08710, bpln_2g16560, bpln_2g18180, bpln_2g22860, bpln_2g22870.
Step 7: 5-O-(1-Carboxyvinyl)-3-phosphoshikimate <=> Chorismate. 5-O-(1-Carboxyvinyl)-3-phosphoshikimate <=> Chorismate + Orthophosphate (R01714, EC 4.2.3.5). Catalysed by chorismate synthase: bpln_1g15300.

Reaction sequence 7
Step 1: Chorismate <=> Anthranilate. Chorismate + Ammonia <=> Anthranilate + Pyruvate + H2O (R00985, EC 4.1.3.27). Catalysed by anthranilate synthase component I: bpln_1g04130, bpln_2g15010; anthranilate synthase component II: bpln_1g03980, bpln_1g14060, bpln_2g15020. Alternatively: Chorismate + L-Glutamine <=> Anthranilate + Pyruvate + L-Glutamate (R00986, EC 4.1.3.27). Catalysed by anthranilate synthase component I: bpln_1g04130, bpln_2g15010; anthranilate synthase component II: bpln_1g03980, bpln_1g14060, bpln_2g15020.
Step 2: Anthranilate <=> N-(5-Phospho-D-ribosyl)anthranilate. N-(5-Phospho-D-ribosyl)anthranilate + Diphosphate <=> Anthranilate + 5-Phospho-alpha-D-ribose 1-diphosphate (R01073, EC 2.4.2.18). Catalysed by anthranilate phosphoribosyltransferase: bpln_1g03970.
Step 3: N-(5-Phospho-D-ribosyl)anthranilate <=> 1-(2-Carboxyphenylamino)-1-deoxy-D-ribulose 5-phosphate (R03509, EC 5.3.1.24). Catalysed by phosphoribosylanthranilate isomerase: bpln_2g18800.
Step 4: 1-(2-Carboxyphenylamino)-1-deoxy-D-ribulose 5-phosphate <=> Indoleglycerol phosphate. 1-(2-Carboxyphenylamino)-1-deoxy-D-ribulose 5-phosphate <=> Indoleglycerol phosphate + CO2 + H2O (R03508, EC 4.1.1.48). Catalysed by indole-3-glycerol phosphate synthase: bpln_1g03960.
Step 5: Indoleglycerol phosphate <=> L-Tryptophan. L-Serine + Indoleglycerol phosphate <=> L-Tryptophan + D-Glyceraldehyde 3-phosphate + H2O (R02722, EC 4.2.1.20). Catalysed by tryptophan synthase alpha chain: bpln_2g18770; tryptophan synthase beta chain: bpln_2g18790.

Reaction sequence 8
Step 1: Acetyl-CoA + Oxaloacetate <=> Citrate. Citrate + CoA <=> Acetyl-CoA + H2O + Oxaloacetate (R00351, EC 2.3.3.1, 2.3.3.5). Catalysed by citrate synthase: bpln_1g11210, bpln_1g29460, bpln_2g18920; 2-methylcitrate synthase: bpln_2g28580.
Step 2: Citrate <=> cis-Aconitate. Citrate <=> cis-Aconitate + H2O (R01325, EC 4.2.1.3). Catalysed by aconitate hydratase: bpln_2g19030, bpln_2g24750; aconitate hydratase 2 / 2-methylisocitrate dehydratase: bpln_2g10230.
Step 3: cis-Aconitate <=> Isocitrate. Isocitrate <=> cis-Aconitate + H2O (R01900, EC 4.2.1.3). Catalysed by aconitate hydratase: bpln_2g19030, bpln_2g24750; aconitate hydratase 2 / 2-methylisocitrate dehydratase: bpln_2g10230.
Step 4: Isocitrate <=> Glyoxylate. Isocitrate <=> Succinate + Glyoxylate (R00479, EC 4.1.3.1). Catalysed by isocitrate/methylisocitrate lyase: bpln_1g24520.
Step 5: Acetyl-CoA + Glyoxylate <=> (S)-Malate. (S)-Malate + CoA <=> Acetyl-CoA + H2O + Glyoxylate (R00472, EC 2.3.3.9). Catalysed by malate synthase: bpln_2g19680.
Step 6: (S)-Malate <=> Oxaloacetate. (S)-Malate + NAD+ <=> Oxaloacetate + NADH + H+ (R00342, EC 1.1.1.37). Catalysed by malate dehydrogenase: bpln_2g18990.

Reaction sequence 9
Step 1: L-Aspartate <=> 4-Phospho-L-aspartate. ATP + L-Aspartate <=> ADP + 4-Phospho-L-aspartate (R00480, EC 2.7.2.4). Catalysed by aspartate kinase: bpln_1g24880.
Step 2: 4-Phospho-L-aspartate <=> L-Aspartate 4-semialdehyde. L-Aspartate 4-semialdehyde + Orthophosphate + NADP+ <=> 4-Phospho-L-aspartate + NADPH + H+ (R02291, EC 1.2.1.11). Catalysed by aspartate-semialdehyde dehydrogenase: bpln_2g18830.
Step 3: L-Aspartate 4-semialdehyde <=> L-Homoserine. L-Homoserine + NAD+ <=> L-Aspartate 4-semialdehyde + NADH + H+ (R01773, EC 1.1.1.3). Catalysed by homoserine dehydrogenase: bpln_1g21920, bpln_2g03660. Alternatively: L-Homoserine + NADP+ <=> L-Aspartate 4-semialdehyde + NADPH + H+ (R01775, EC 1.1.1.3). Catalysed by homoserine dehydrogenase: bpln_1g21920, bpln_2g03660.
Step 4: L-Homoserine <=> O-Phospho-L-homoserine. ATP + L-Homoserine <=> ADP + O-Phospho-L-homoserine (R01771, EC 2.7.1.39). Catalysed by homoserine kinase type II: bpln_2g21850.
Step 5: O-Phospho-L-homoserine <=> L-Threonine. O-Phospho-L-homoserine + H2O <=> L-Threonine + Orthophosphate (R01466, EC 4.2.3.1). Catalysed by threonine synthase: bpln_1g21910.

Reaction sequence 10
Step 1: L-Valine <=> 3-Methyl-2-oxobutanoic acid. Reaction R01214 (bpln_1g15530, bpln_2g02920, bpln_2g04270, bpln_2g08420), as in step 5 of reaction sequence 1.
Step 2: 3-Methyl-2-oxobutanoic acid <=> 2-Dehydropantoate. 5,10-Methylenetetrahydrofolate + 3-Methyl-2-oxobutanoic acid + H2O <=> Tetrahydrofolate + 2-Dehydropantoate (R01226, EC 2.1.2.11). Catalysed by 3-methyl-2-oxobutanoate hydroxymethyltransferase: bpln_1g06140.
Step 3: 2-Dehydropantoate <=> (R)-Pantoate. (R)-Pantoate + NADP+ <=> 2-Dehydropantoate + NADPH + H+ (R02472, EC 1.1.1.169). Catalysed by 2-dehydropantoate 2-reductase: bpln_1g29490, bpln_2g02810, bpln_2g11380, bpln_2g12090, bpln_2g19850, bpln_2g20710.
Step 4: New starting compound: L-Aspartate <=> beta-Alanine. L-Aspartate <=> beta-Alanine + CO2 (R00489, EC 4.1.1.11, 4.1.1.15). Catalysed by aspartate 1-decarboxylase: bpln_1g28630; glutamate decarboxylase: bpln_1g07010.
Step 5: (R)-Pantoate + beta-Alanine <=> Pantothenate. ATP + (R)-Pantoate + beta-Alanine <=> AMP + Diphosphate + Pantothenate (R02473, EC 6.3.2.1). Catalysed by pantoate--beta-alanine ligase: bpln_1g28620.

Reaction sequence 11
Step 1: 3-Methyl-2-oxobutanoic acid + Acetyl-CoA <=> alpha-Isopropylmalate. alpha-Isopropylmalate + CoA <=> Acetyl-CoA + 3-Methyl-2-oxobutanoic acid + H2O (R01213, EC 2.3.3.13). Catalysed by 2-isopropylmalate synthase: bpln_1g27130, bpln_1g32130, bpln_2g00940, bpln_2g17190.
Step 2: alpha-Isopropylmalate <=> (2R,3S)-3-Isopropylmalate. alpha-Isopropylmalate <=> 2-Isopropylmaleate + H2O (R03968, EC 4.2.1.33). Catalysed by 3-isopropylmalate/(R)-2-methylmalate dehydratase large subunit: bpln_1g04010, bpln_1g04090, bpln_2g17830, bpln_2g18870; 3-isopropylmalate/(R)-2-methylmalate dehydratase small subunit: bpln_1g04100, bpln_2g17820, bpln_2g18850. Then: (2R,3S)-3-Isopropylmalate <=> 2-Isopropylmaleate + H2O (R04001, EC 4.2.1.33). Catalysed by 3-isopropylmalate/(R)-2-methylmalate dehydratase large subunit: bpln_1g04010, bpln_1g04090, bpln_2g17830, bpln_2g18870; 3-isopropylmalate/(R)-2-methylmalate dehydratase small subunit: bpln_1g04100, bpln_2g17820, bpln_2g18850.
Step 3: (2R,3S)-3-Isopropylmalate => 4-Methyl-2-oxopentanoate. (2R,3S)-3-Isopropylmalate + NAD+ <=> (2S)-2-Isopropyl-3-oxosuccinate + NADH + H+ (R04426, EC 1.1.1.85). Catalysed by 3-isopropylmalate dehydrogenase: bpln_2g18840. Then: 4-Methyl-2-oxopentanoate + CO2 <=> (2S)-2-Isopropyl-3-oxosuccinate (R01652). Non-enzymatic.

Reaction sequence 12
Step 1: D-Glucose 1-phosphate <=> dTDP-glucose. dTTP + D-Glucose 1-phosphate <=> Diphosphate + dTDP-glucose (R02328, EC 2.7.7.24). Catalysed by glucose-1-phosphate thymidylyltransferase: bpln_1g07150.
Step 2: dTDP-glucose <=> dTDP-4-oxo-6-deoxy-D-glucose. dTDP-glucose <=> dTDP-4-oxo-6-deoxy-D-glucose + H2O (R06513, EC 4.2.1.46). Catalysed by dTDP-glucose 4,6-dehydratase: bpln_1g07140.
Step 3: dTDP-4-oxo-6-deoxy-D-glucose <=> dTDP-4-dehydro-beta-L-rhamnose (R06514, EC 5.1.3.13). Catalysed by dTDP-4-dehydrorhamnose 3,5-epimerase: bpln_1g07160.
Step 4: dTDP-4-dehydro-beta-L-rhamnose <=> dTDP-L-rhamnose. dTDP-L-rhamnose + NADP+ <=> dTDP-4-dehydro-beta-L-rhamnose + NADPH + H+ (R02777, EC 1.1.1.133). Catalysed by dTDP-4-dehydrorhamnose reductase: bpln_1g07170, bpln_2g03170.

Reaction sequence 13
Step 1: Chorismate <=> Prephenate (R01715, EC 5.4.99.5). Catalysed by chorismate mutase: bpln_1g08330; chorismate mutase / prephenate dehydratase: bpln_1g07830, bpln_1g08690.
Step 2: Prephenate <=> Phenylpyruvate. Prephenate <=> Phenylpyruvate + H2O + CO2 (R01373, EC 4.2.1.51, 4.2.1.91). Catalysed by cyclohexadienyl dehydratase: bpln_1g00750; chorismate mutase / prephenate dehydratase: bpln_1g07830, bpln_1g08690.
Step 3: Phenylpyruvate <=> L-Phenylalanine. L-Phenylalanine + 2-Oxoglutarate <=> Phenylpyruvate + L-Glutamate (R00694, EC 2.6.1.57, 2.6.1.9). Catalysed by histidinol-phosphate aminotransferase: bpln_1g03210, bpln_1g32050; aromatic-amino-acid transaminase: bpln_1g26640, bpln_2g13600.

Reaction sequence 14
Step 1: (S)-1-Pyrroline-5-carboxylate + Malonyl-CoA <=> (2S,5S)-trans-Carboxymethylproline. Malonyl-CoA + (S)-1-Pyrroline-5-carboxylate + H2O <=> CoA + (2S,5S)-trans-Carboxymethylproline + CO2 (R10485, EC 2.3.1.226). Catalysed by carboxymethylproline synthase: bpln_2g27650.
Step 2: (2S,5S)-trans-Carboxymethylproline <=> (3S,5S)-Carbapenam-3-carboxylic acid. ATP + (2S,5S)-trans-Carboxymethylproline <=> AMP + Diphosphate + (3S,5S)-Carbapenam-3-carboxylic acid (R10556, EC 6.3.3.6). Catalysed by carbapenam-3-carboxylate synthase: bpln_2g27660.
Step 3: (3S,5S)-Carbapenam-3-carboxylic acid => (5R)-Carbapen-2-em-3-carboxylate. (3S,5S)-Carbapenam-3-carboxylic acid + 2-Oxoglutarate + Oxygen <=> (5R)-Carbapen-2-em-3-carboxylate + Succinate + CO2 + H2O (R10415, EC 1.14.20.3). Catalysed by (5R)-carbapenem-3-carboxylate synthase: bpln_2g27640.

Reaction sequence 15 (genes listed for only part of it)
Step 1: D-Ribulose 1,5-bisphosphate <=> 2-Phosphoglycolate + 3-Phospho-D-glycerate. Reaction R03140. No gene is listed for this step.
Step 2: 2-Phosphoglycolate <=> Glycolate. 2-Phosphoglycolate + H2O <=> Glycolate + Orthophosphate (R01334, EC 3.1.3.18). Catalysed by phosphoglycolate phosphatase: bpln_1g04140, bpln_1g09380, bpln_2g16060, bpln_2g25910.
Step 3: Glycolate + Oxygen <=> Glyoxylate + Hydrogen peroxide (R00475, EC 1.1.3.15). Catalysed by glycolate dehydrogenase FAD-linked subunit: bpln_1g05930; glycolate dehydrogenase FAD-binding subunit: bpln_1g05920; glycolate dehydrogenase iron-sulfur subunit: bpln_1g05910.
Step 4: Hydrogen peroxide <=> Oxygen. 2 Hydrogen peroxide <=> Oxygen + 2 H2O (R00009, EC 1.11.1.6). Catalysed by catalase: bpln_1g00060, bpln_1g05850, bpln_1g10810, bpln_1g14090, bpln_2g02210, bpln_2g03450, bpln_2g27070, bpln_2g27720.
Step 5: From the product of step 3: Glyoxylate + L-Glutamate <=> 2-Oxoglutarate + Glycine. Glycine + 2-Oxoglutarate <=> Glyoxylate + L-Glutamate (R00372, EC 2.6.1.44, 2.6.1.-). Catalysed by alanine-glyoxylate transaminase / serine-glyoxylate transaminase / serine-pyruvate transaminase: bpln_1g12340; 2-aminoadipate transaminase: bpln_1g27980, bpln_2g25400.
- Alternative to step 5: Glyoxylate => Glycine. L-Alanine + Glyoxylate <=> Pyruvate + Glycine (R00369, EC 2.6.1.44, 2.6.1.-). Catalysed by alanine-glyoxylate transaminase / serine-glyoxylate transaminase / serine-pyruvate transaminase: bpln_1g12340; 2-aminoadipate transaminase: bpln_1g27980, bpln_2g25400.
Step 6: Glycine <=> L-Serine. 5,10-Methylenetetrahydrofolate + Glycine + H2O <=> Tetrahydrofolate + L-Serine (R00945, EC 2.1.2.1). Catalysed by glycine hydroxymethyltransferase: bpln_1g06620, bpln_2g04230.
Step 7: L-Serine + Glyoxylate <=> Hydroxypyruvate + Glycine (R00588, EC 2.6.1.45). Catalysed by alanine-glyoxylate transaminase / serine-glyoxylate transaminase / serine-pyruvate transaminase: bpln_1g12340.
Step 8: Hydroxypyruvate <=> D-Glycerate. D-Glycerate + NAD+ <=> Hydroxypyruvate + NADH + H+ (R01388, EC 1.1.1.81). Catalysed by glyoxylate/hydroxypyruvate/2-ketogluconate reductase: bpln_1g09270, bpln_1g19890; glyoxylate/hydroxypyruvate reductase: bpln_1g33340, bpln_2g17000. Alternatively: D-Glycerate + NADP+ <=> Hydroxypyruvate + NADPH + H+ (R01392, EC 1.1.1.79, 1.1.1.81). Catalysed by glyoxylate/hydroxypyruvate/2-ketogluconate reductase: bpln_1g09270, bpln_1g19890; glyoxylate/hydroxypyruvate reductase: bpln_1g33340, bpln_2g17000.
Step 9: D-Glycerate <=> 3-Phospho-D-glycerate. Reaction R01514. No gene is listed for this step.
Step 10: From the product of step 7: Glycine <=> Ammonia. Glycine + Tetrahydrofolate + NAD+ <=> 5,10-Methylenetetrahydrofolate + Ammonia + CO2 + NADH + H+ (R01221, EC 1.4.1.27). Catalysed by glycine cleavage system P protein (glycine dehydrogenase): bpln_1g00970; dihydrolipoyl dehydrogenase: bpln_1g15900, bpln_1g25660, bpln_2g02850; glycine cleavage system T protein (aminomethyltransferase): bpln_1g00990; glycine cleavage system H protein: bpln_1g00980.

Reaction sequence 16 (genes listed for only part of it)
Step 1: GTP <=> 2,5-Diamino-6-(5-phospho-D-ribosylamino)pyrimidin-4(3H)-one. GTP + 4 H2O <=> Formate + 2,5-Diamino-6-(5-phospho-D-ribosylamino)pyrimidin-4(3H)-one + 2 Orthophosphate (R00425, EC 3.5.4.25). Catalysed by GTP cyclohydrolase II: bpln_2g10450; 3,4-dihydroxy 2-butanone 4-phosphate synthase / GTP cyclohydrolase II: bpln_1g07670.
Step 2: 2,5-Diamino-6-(5-phospho-D-ribosylamino)pyrimidin-4(3H)-one <=> 5-Amino-6-(5'-phosphoribosylamino)uracil. 2,5-Diamino-6-(5-phospho-D-ribosylamino)pyrimidin-4(3H)-one + H2O <=> 5-Amino-6-(5'-phosphoribosylamino)uracil + Ammonia (R03459, EC 3.5.4.26). Catalysed by diaminohydroxyphosphoribosylaminopyrimidine deaminase / 5-amino-6-(5-phosphoribosylamino)uracil reductase: bpln_1g07940.
Step 3: 5-Amino-6-(5'-phosphoribosylamino)uracil <=> 5-Amino-6-(5'-phospho-D-ribitylamino)uracil. 5-Amino-6-(5'-phospho-D-ribitylamino)uracil + NADP+ <=> 5-Amino-6-(5'-phosphoribosylamino)uracil + NADPH + H+ (R03458, EC 1.1.1.193). Catalysed by diaminohydroxyphosphoribosylaminopyrimidine deaminase / 5-amino-6-(5-phosphoribosylamino)uracil reductase: bpln_1g07940.
Step 4: 5-Amino-6-(5'-phospho-D-ribitylamino)uracil <=> 5-Amino-6-(1-D-ribitylamino)uracil. Reaction R07280. No gene is listed for this step.
Step 5: New starting compound: D-Ribulose 5-phosphate <=> L-3,4-Dihydroxybutan-2-one 4-phosphate. D-Ribulose 5-phosphate <=> L-3,4-Dihydroxybutan-2-one 4-phosphate + Formate (R07281, EC 4.1.99.12). Catalysed by 3,4-dihydroxy 2-butanone 4-phosphate synthase / GTP cyclohydrolase II: bpln_1g07670.
Step 6: 5-Amino-6-(1-D-ribitylamino)uracil + L-3,4-Dihydroxybutan-2-one 4-phosphate <=> 6,7-Dimethyl-8-(D-ribityl)lumazine. 5-Amino-6-(1-D-ribitylamino)uracil + L-3,4-Dihydroxybutan-2-one 4-phosphate <=> 6,7-Dimethyl-8-(D-ribityl)lumazine + 2 H2O + Orthophosphate (R04457, EC 2.5.1.78). Catalysed by 6,7-dimethyl-8-ribityllumazine synthase: bpln_1g07660, bpln_2g15260.
Step 7: 6,7-Dimethyl-8-(D-ribityl)lumazine <=> Riboflavin. 2 6,7-Dimethyl-8-(D-ribityl)lumazine <=> Riboflavin + 5-Amino-6-(1-D-ribitylamino)uracil (R00066, EC 2.5.1.9). Catalysed by riboflavin synthase: bpln_1g07930.
Step 8: Riboflavin <=> FMN. ATP + Riboflavin <=> ADP + FMN (R00549, EC 2.7.1.26). Catalysed by riboflavin kinase / FMN adenylyltransferase: bpln_1g29200.
Step 9: FMN <=> FAD. ATP + FMN <=> Diphosphate + FAD (R00161, EC 2.7.7.2). Catalysed by riboflavin kinase / FMN adenylyltransferase: bpln_1g29200.

Reaction sequence 17
Step 1: D-Glyceraldehyde 3-phosphate + Pyruvate <=> 1-Deoxy-D-xylulose 5-phosphate. Pyruvate + D-Glyceraldehyde 3-phosphate <=> 1-Deoxy-D-xylulose 5-phosphate + CO2 (R05636, EC 2.2.1.7). Catalysed by 1-deoxy-D-xylulose-5-phosphate synthase: bpln_1g10470, bpln_2g21650.
Step 2: 1-Deoxy-D-xylulose 5-phosphate <=> 2-C-Methyl-D-erythritol 4-phosphate. 2-C-Methyl-D-erythritol 4-phosphate + NADP+ <=> 1-Deoxy-D-xylulose 5-phosphate + NADPH + H+ (R05688, EC 1.1.1.267). Catalysed by 1-deoxy-D-xylulose-5-phosphate reductoisomerase: bpln_1g24180.
Step 3: 2-C-Methyl-D-erythritol 4-phosphate <=> 4-(Cytidine 5'-diphospho)-2-C-methyl-D-erythritol. 2-C-Methyl-D-erythritol 4-phosphate + CTP <=> 4-(Cytidine 5'-diphospho)-2-C-methyl-D-erythritol + Diphosphate (R05633, EC 2.7.7.60). Catalysed by 2-C-methyl-D-erythritol 4-phosphate cytidylyltransferase: bpln_1g22950.
Step 4: 4-(Cytidine 5'-diphospho)-2-C-methyl-D-erythritol <=> 2-Phospho-4-(cytidine 5'-diphospho)-2-C-methyl-D-erythritol. 4-(Cytidine 5'-diphospho)-2-C-methyl-D-erythritol + ATP <=> 2-Phospho-4-(cytidine 5'-diphospho)-2-C-methyl-D-erythritol + ADP (R05634, EC 2.7.1.148). Catalysed by 4-diphosphocytidyl-2-C-methyl-D-erythritol kinase: bpln_1g32010.

Name of this pathway: Biosynthesis of secondary metabolites - Burkholderia plantarii ATCC 43733
KEGG pathway bpla01110
Class: Pathway map
